heterolactic fermentation in an organism or community that the file does not name
Subsystem of GCA_029023785.1 (dienerlab/2026_strain_course), a genome-scale metabolic model of an organism or community that the file does not name. It holds 86 reactions and 24 genes.

1. ATP:D-glucose 6-phosphotransferase, EC 2.7.1.1, 2.7.1.2
   D-Glucose + ATP => H+ + ADP + D-glucose-6-phosphate  (cytosol)
   Genes: CP118955_1_915

2. D-glucose-6-phosphate aldose-ketose-isomerase, EC 5.3.1.9
   D-glucose-6-phosphate <=> D-fructose-6-phosphate  (cytosol)
   Genes: CP118955_1_217 or CP118955_1_891

3. beta-D-Glucose 6-phosphate ketol-isomerase, EC 5.3.1.9
   beta-D-Glucose 6-phosphate <=> D-fructose-6-phosphate  (cytosol)
   Genes: CP118955_1_217 or CP118955_1_891

4. D-glucose-6-phosphate:NADP+ 1-oxidoreductase, EC 1.1.1.49
   NADP + D-glucose-6-phosphate <=> H+ + NADPH + 6-phospho-D-glucono-1-5-lactone  (cytosol)
   Genes: CP118955_1_1760

5. 6-Phospho-D-glucono-1,5-lactone lactonohydrolase, EC 3.1.1.31
   H2O + 6-phospho-D-glucono-1-5-lactone => H+ + 6-Phospho-D-gluconate  (cytosol)
   Genes: CP118955_1_2009

6. beta-D-Glucose-6-phosphate:NADP+ 1-oxoreductase, EC 1.1.1.49
   NADP + beta-D-Glucose 6-phosphate <=> H+ + NADPH + 6-phospho-D-glucono-1-5-lactone  (cytosol)
   Genes: CP118955_1_1760

7. D-glucose-6-phosphate:NADP+ 1-oxidoreductase, EC 1.1.1.49
   NADP + 6-O-phosphonato-alpha-D-glucopyranose <=> H+ + NADPH + 6-phospho-D-glucono-1-5-lactone  (cytosol)
   Genes: CP118955_1_1760

8. alpha-D-Glucose 6-phosphate ketol-isomerase, EC 5.3.1.9
   D-glucose-6-phosphate <=> beta-D-Glucose 6-phosphate  (cytosol)
   Genes: CP118955_1_217 or CP118955_1_891

9. 2-phospho-D-glycerate hydro-lyase (phosphoenolpyruvate-forming), EC 4.2.1.11
   2-Phospho-D-glycerate <=> H2O + Phosphoenolpyruvate  (cytosol)
   Genes: CP118955_1_679

10. ATP:pyruvate 2-O-phosphotransferase, EC 2.7.1.40
   H+ + ADP + Phosphoenolpyruvate => Pyruvate + ATP  (cytosol)
   Genes: CP118955_1_1646

11. (S)-Lactate:NAD+ oxidoreductase, EC 1.1.1.27
   NAD + L-Lactate <=> H+ + Pyruvate + NADH  (cytosol)
   Genes: CP118955_1_1279 or CP118955_1_2227

12. (R)-Lactate:NAD+ oxidoreductase, EC 1.1.1.28
   NAD + D-Lactate <=> H+ + Pyruvate + NADH  (cytosol)
   Genes: CP118955_1_1477

13. GTP:pyruvate 2-O-phosphotransferase, EC 2.7.1.40
   H+ + Phosphoenolpyruvate + GDP => Pyruvate + GTP  (cytosol)
   Genes: CP118955_1_1646

14. CTP:pyruvate 2-O-phosphotransferase, EC 2.7.1.40
   H+ + Phosphoenolpyruvate + CDP => Pyruvate + CTP  (cytosol)
   Genes: CP118955_1_1646

15. UTP:pyruvate 2-O-phosphotransferase, EC 2.7.1.40
   H+ + UDP + Phosphoenolpyruvate => Pyruvate + UTP  (cytosol)
   Genes: CP118955_1_1646

16. ITP:pyruvate 2-O-phosphotransferase, EC 2.7.1.40
   H+ + Phosphoenolpyruvate + IDP => Pyruvate + ITP  (cytosol)
   Genes: CP118955_1_1646

17. ITP:D-glucose 6-phosphotransferase, EC 2.7.1.1, 2.7.1.2
   D-Glucose + ITP => H+ + D-glucose-6-phosphate + IDP  (cytosol)
   Genes: CP118955_1_915

18. ITP:D-fructose 6-phosphotransferase, EC 2.7.1.1, 2.7.1.2
   ITP + D-Fructose => H+ + IDP + D-fructose-6-phosphate  (cytosol)
   Genes: CP118955_1_915

19. ITP:D-mannose 6-phosphotransferase, EC 2.7.1.1, 2.7.1.2
   ITP + D-Mannose => H+ + IDP + D-mannose-6-phosphate  (cytosol)
   Genes: CP118955_1_915

20. ITP:D-glucosamine 6-phosphotransferase, EC 2.7.1.1, 2.7.1.2
   ITP + GLUM => H+ + IDP + D-Glucosamine phosphate  (cytosol)
   Genes: CP118955_1_915

21. ITP:D-hexose 6-phosphotransferase, EC 2.7.1.1, 2.7.1.2
   ITP + D-Hexose => IDP + D-Hexose 6-phosphate  (cytosol)
   Genes: CP118955_1_915

22. ITP:D-hexose 6-phosphotransferase, EC 2.7.1.1, 2.7.1.2
   ITP + Sorbitol => H+ + IDP + Sorbitol 6-phosphate  (cytosol)
   Genes: CP118955_1_915

23. ITP:D-glucose 6-phosphotransferase, EC 2.7.1.1, 2.7.1.2
   ITP + ALPHA-D-GLUCOSE => H+ + IDP + 6-O-phosphonato-alpha-D-glucopyranose  (cytosol)
   Genes: CP118955_1_915

24. alpha-D-Glucose 6-phosphate ketol-isomerase, EC 5.3.1.9
   6-O-phosphonato-alpha-D-glucopyranose <=> 6-O-phosphonato-beta-D-fructofuranose  (cytosol)
   Genes: CP118955_1_217 or CP118955_1_891

25. ITP:D-glucose 6-phosphotransferase, EC 2.7.1.1, 2.7.1.2
   beta-D-Glucose + ITP => H+ + IDP + beta-D-Glucose 6-phosphate  (cytosol)
   Genes: CP118955_1_915

26. ITP:D-fructose 6-phosphotransferase, EC 2.7.1.1, 2.7.1.2
   ITP + D-Fructose => H+ + IDP + 6-O-phosphonato-beta-D-fructofuranose  (cytosol)
   Genes: CP118955_1_915

27. ITP:D-mannose 6-phosphotransferase, EC 2.7.1.1, 2.7.1.2
   ITP + ALPHA-D-MANNOSE => H+ + IDP + D-mannose-6-phosphate  (cytosol)
   Genes: CP118955_1_915

28. ITP:D-mannose 6-phosphotransferase, EC 2.7.1.1, 2.7.1.2
   ITP + beta-D-Mannose => H+ + IDP + D-mannose-6-phosphate  (cytosol)
   Genes: CP118955_1_915

29. ITP:D-glucosamine 6-phosphotransferase, EC 2.7.1.1, 2.7.1.2
   ITP + beta-D-Glucosamine => H+ + IDP + D-Glucosamine phosphate  (cytosol)
   Genes: CP118955_1_915

30. dATP:pyruvate 2-O-phosphotransferase, EC 2.7.1.40
   H+ + Phosphoenolpyruvate + dADP => Pyruvate + dATP  (cytosol)
   Genes: CP118955_1_1646

31. dATP:D-glucose 6-phosphotransferase, EC 2.7.1.1, 2.7.1.2
   D-Glucose + dATP => H+ + D-glucose-6-phosphate + dADP  (cytosol)
   Genes: CP118955_1_915

32. dATP:D-fructose 6-phosphotransferase, EC 2.7.1.1, 2.7.1.2
   D-Fructose + dATP => H+ + D-fructose-6-phosphate + dADP  (cytosol)
   Genes: CP118955_1_915

33. dATP:D-mannose 6-phosphotransferase, EC 2.7.1.1, 2.7.1.2
   dATP + D-Mannose => H+ + D-mannose-6-phosphate + dADP  (cytosol)
   Genes: CP118955_1_915

34. dATP:D-glucosamine 6-phosphotransferase, EC 2.7.1.1, 2.7.1.2
   dATP + GLUM => H+ + D-Glucosamine phosphate + dADP  (cytosol)
   Genes: CP118955_1_915

35. dATP:D-hexose 6-phosphotransferase, EC 2.7.1.1, 2.7.1.2
   dATP + D-Hexose => dADP + D-Hexose 6-phosphate  (cytosol)
   Genes: CP118955_1_915

36. dATP:D-hexose 6-phosphotransferase, EC 2.7.1.1, 2.7.1.2
   dATP + Sorbitol => H+ + dADP + Sorbitol 6-phosphate  (cytosol)
   Genes: CP118955_1_915

37. dATP:D-glucose 6-phosphotransferase, EC 2.7.1.1, 2.7.1.2
   dATP + ALPHA-D-GLUCOSE => H+ + dADP + 6-O-phosphonato-alpha-D-glucopyranose  (cytosol)
   Genes: CP118955_1_915

38. dATP:D-glucose 6-phosphotransferase, EC 2.7.1.1, 2.7.1.2
   beta-D-Glucose + dATP => H+ + dADP + beta-D-Glucose 6-phosphate  (cytosol)
   Genes: CP118955_1_915

39. dATP:D-fructose 6-phosphotransferase, EC 2.7.1.1, 2.7.1.2
   D-Fructose + dATP => H+ + dADP + 6-O-phosphonato-beta-D-fructofuranose  (cytosol)
   Genes: CP118955_1_915

40. dATP:D-mannose 6-phosphotransferase, EC 2.7.1.1, 2.7.1.2
   dATP + ALPHA-D-MANNOSE => H+ + D-mannose-6-phosphate + dADP  (cytosol)
   Genes: CP118955_1_915

41. dATP:D-mannose 6-phosphotransferase, EC 2.7.1.1, 2.7.1.2
   dATP + beta-D-Mannose => H+ + D-mannose-6-phosphate + dADP  (cytosol)
   Genes: CP118955_1_915

42. dATP:D-glucosamine 6-phosphotransferase, EC 2.7.1.1, 2.7.1.2
   dATP + beta-D-Glucosamine => H+ + D-Glucosamine phosphate + dADP  (cytosol)
   Genes: CP118955_1_915

43. dGTP:pyruvate 2-O-phosphotransferase, EC 2.7.1.40
   H+ + Phosphoenolpyruvate + dGDP => Pyruvate + dGTP  (cytosol)
   Genes: CP118955_1_1646

44. NTP:pyruvate O2-phosphotransferase, EC 2.7.1.40
   H+ + Phosphoenolpyruvate + NDP => Pyruvate + NTP  (cytosol)
   Genes: CP118955_1_1646

45. Ethanol:NAD+ oxidoreductase, EC 1.1.1.1
   NAD + Ethanol <=> H+ + NADH + Acetaldehyde  (cytosol)
   Genes: CP118955_1_201 or CP118955_1_213 or CP118955_1_278

46. acetaldehyde:NAD+ oxidoreductase (CoA-acetylating), EC 1.2.1.10
   NAD + CoA + Acetaldehyde <=> H+ + NADH + Acetyl-CoA  (cytosol)
   Genes: CP118955_1_201

47. acetyl-CoA:phosphate acetyltransferase, EC 2.3.1.8
   Phosphate + Acetyl-CoA <=> CoA + Acetylphosphate  (cytosol)
   Genes: CP118955_1_584

48. ATP:D-fructose 6-phosphotransferase, EC 2.7.1.1, 2.7.1.2
   ATP + D-Fructose => H+ + ADP + D-fructose-6-phosphate  (cytosol)
   Genes: CP118955_1_915

49. Glycerol:NAD+ oxidoreductase, EC 1.1.1.1
   NAD + Glycerol <=> H+ + NADH + D-Glyceraldehyde  (cytosol)
   Genes: CP118955_1_1575 or CP118955_1_201 or CP118955_1_213 or CP118955_1_269 or CP118955_1_278

50. butanal:NAD+ oxidoreductase (CoA-acylating), EC 1.2.1.10
   NAD + CoA + Butanal <=> H+ + NADH + Butyryl-CoA  (cytosol)
   Genes: CP118955_1_201

51. ATP:D-mannose 6-phosphotransferase, EC 2.7.1.1, 2.7.1.2
   ATP + D-Mannose => H+ + ADP + D-mannose-6-phosphate  (cytosol)
   Genes: CP118955_1_915

52. 2-Phospho-D-glycerate 2,3-phosphomutase, EC 5.4.2.11
   2-Phospho-D-glycerate <=> 3-Phosphoglycerate  (cytosol)
   Genes: CP118955_1_1034 or CP118955_1_50 or CP118956_1_111

53. ATP:3-phospho-D-glycerate 1-phosphotransferase, EC 2.7.2.3
   ATP + 3-Phosphoglycerate <=> ADP + 1,3-Bisphospho-D-glycerate  (cytosol)
   Genes: CP118955_1_677

54. D-Glyceraldehyde-3-phosphate:NAD+ oxidoreductase(phosphorylating), EC 1.2.1.12
   Phosphate + NAD + Glyceraldehyde3-phosphate <=> H+ + NADH + 1,3-Bisphospho-D-glycerate  (cytosol)
   Genes: CP118955_1_1352 or CP118955_1_676

55. 3-phospho-D-glycerate 1,2-phosphomutase, EC 5.4.2.11
   H+ + 1,3-Bisphospho-D-glycerate => DPG  (cytosol)
   Genes: CP118955_1_1034 or CP118955_1_50 or CP118956_1_111

56. 2,3-bisphospho-D-glycerate 2-phosphohydrolase, EC 5.4.2.11
   H2O + DPG => Phosphate + 2 H+ + 3-Phosphoglycerate  (cytosol)
   Genes: CP118955_1_1034 or CP118955_1_50 or CP118956_1_111

57. D-Ribulose-5-phosphate 3-epimerase, EC 5.1.3.1
   D-Ribulose5-phosphate <=> D-Xylulose5-phosphate  (cytosol)
   Genes: CP118955_1_2236

58. D-Xylulose 5-phosphate D-glyceraldehyde-3-phosphate-lyase (adding phosphate; acetyl-phosphate-forming), EC 4.1.2.9
   Phosphate + D-Xylulose5-phosphate => H2O + Acetylphosphate + Glyceraldehyde3-phosphate  (cytosol)
   Genes: CP118955_1_950

59. ATP:beta-D-glucose 6-phosphotransferase, EC 2.7.1.1, 2.7.1.2
   beta-D-Glucose + ATP => H+ + ADP + beta-D-Glucose 6-phosphate  (cytosol)
   Genes: CP118955_1_915

60. ATP:D-glucosamine 6-phosphotransferase, EC 2.7.1.1, 2.7.1.2
   ATP + GLUM => H+ + ADP + D-Glucosamine phosphate  (cytosol)
   Genes: CP118955_1_915

61. Retinol:NAD+ oxidoreductase, EC 1.1.1.1
   NAD + Retinol <=> H+ + NADH + Retinal  (cytosol)
   Genes: CP118955_1_201 or CP118955_1_213 or CP118955_1_278

62. (R)-Mevalonate:NAD+ oxidoreductase, EC 1.1.1.1
   NADH + Mevaldate => NAD + Mevalonic acid  (cytosol)
   Genes: CP118955_1_201 or CP118955_1_213 or CP118955_1_278

63. Propane-1,3-diol:NAD+ 1-oxidoreductase, EC 1.1.1.1
   H+ + NADH + Propanal <=> NAD + Optal  (cytosol)
   Genes: CP118955_1_201 or CP118955_1_213 or CP118955_1_278

64. Phenylethylalcohol:NAD+ oxidoreductase, EC 1.1.1.1
   NAD + 2-phenylethanol <=> H+ + NADH + alpha-Tolualdehyde  (cytosol)
   Genes: CP118955_1_201 or CP118955_1_213 or CP118955_1_278

65. ATP:D-hexose 6-phosphotransferase, EC 2.7.1.1, 2.7.1.2
   ATP + D-Hexose => ADP + D-Hexose 6-phosphate  (cytosol)
   Genes: CP118955_1_915

66. ATP:D-hexose 6-phosphotransferase, EC 2.7.1.1, 2.7.1.2
   ATP + Sorbitol => H+ + ADP + Sorbitol 6-phosphate  (cytosol)
   Genes: CP118955_1_915

67. 3-Mercaptolactate:NAD+ oxidoreductase, EC 1.1.1.27
   NAD + 3-Mercaptolactate <=> H+ + NADH + Mercaptopyruvate  (cytosol)
   Genes: CP118955_1_1279 or CP118955_1_2227

68. 3-Phospho-D-erythronate hydro-lyase, EC 4.2.1.11
   3-Phospho-D-erythronate <=> H2O + Phosphoenol-4-deoxy-3-tetrulosonate  (cytosol)
   Genes: CP118955_1_679

69. 4-Hydroxyphenylethanol:NAD+ oxidoreductase, EC 1.1.1.1
   NAD + Tyrosol <=> H+ + NADH + 4-Hydroxyphenylacetaldehyde  (cytosol)
   Genes: CP118955_1_201 or CP118955_1_213 or CP118955_1_278

70. rxn03282, EC 1.1.1.1
   NAD + 5beta-Cholestane-3alpha,7alpha,26-triol <=> H+ + NADH + 3alpha,7alpha-Dihydroxy-5beta-cholestan-26-al  (cytosol)
   Genes: CP118955_1_201 or CP118955_1_213 or CP118955_1_278

71. 3,4-Dihydroxyphenylethyleneglycol:NAD+ oxidoreductase, EC 1.1.1.1
   NAD + 3,4-Dihydroxyphenylethyleneglycol <=> H+ + NADH + 3,4-Dihydroxymandelaldehyde  (cytosol)
   Genes: CP118955_1_201 or CP118955_1_213 or CP118955_1_278

72. 3-Methylbutanol:NAD(P) oxidoreductase, EC 1.1.1.1
   NAD + Isoamyl alcohol <=> H+ + NADH + 3-Methylbutanal  (cytosol)
   Genes: CP118955_1_201 or CP118955_1_213 or CP118955_1_278

73. 1-hydroxymethylnaphthalene:NAD+ oxidoreductase, EC 1.1.1.1
   NAD + 1-Naphthalenemethanol <=> H+ + NADH + 1-Naphthaldehyde  (cytosol)
   Genes: CP118955_1_201 or CP118955_1_213 or CP118955_1_278

74. (2-naphthyl)methanol:NAD+ oxidoreductase, EC 1.1.1.1
   NAD + (2-Naphthyl)methanol <=> H+ + NADH + 2-Naphthaldehyde  (cytosol)
   Genes: CP118955_1_201 or CP118955_1_213 or CP118955_1_278

75. Trichloroethanol:NAD+ oxidoreductase, EC 1.1.1.1
   H+ + NADH + Chloral hydrate => H2O + NAD + Trichloroethanol  (cytosol)
   Genes: CP118955_1_201 or CP118955_1_213 or CP118955_1_278

76. alcophosphamide:NAD+ oxidoreductase, EC 1.1.1.1
   H+ + NADH + Aldophosphamide <=> NAD + Alcophosphamide  (cytosol)
   Genes: CP118955_1_201 or CP118955_1_213 or CP118955_1_278

77. 2-phenyl-1,3-propanediol monocarbamate:NAD+ oxidoreductase, EC 1.1.1.1
   NAD + 2-Phenyl-1,3-propanediol monocarbamate <=> H+ + NADH + 3-Carbamoyl-2-phenylpropionaldehyde  (cytosol)
   Genes: CP118955_1_201 or CP118955_1_213 or CP118955_1_278

78. 4-hydroxy-5-phenyltetrahydro-1,3-oxazin-2-one:NAD+ oxidoreductase, EC 1.1.1.1
   NAD + 4-Hydroxy-5-phenyltetrahydro-1,3-oxazin-2-one <=> H+ + NADH + 5-Phenyl-1,3-oxazinane-2,4-dione  (cytosol)
   Genes: CP118955_1_201 or CP118955_1_213 or CP118955_1_278

79. trans-3-Chloro-2-propene-1-ol:NAD+ oxidoreductase, EC 1.1.1.1
   NAD + trans-3-Chloro-2-propene-1-ol <=> H+ + NADH + 3-Chloroallyl aldehyde  (cytosol)
   Genes: CP118955_1_201 or CP118955_1_213 or CP118955_1_278

80. cis-3-Chloro-2-propene-1-ol:NAD+ oxidoreductase, EC 1.1.1.1
   NAD + cis-3-Chloro-2-propene-1-ol <=> H+ + NADH + cis-3-Chloroallyl aldehyde  (cytosol)
   Genes: CP118955_1_201 or CP118955_1_213 or CP118955_1_278

81. ATP:D-fructose 6-phosphotransferase, EC 2.7.1.1, 2.7.1.2
   ATP + D-Fructose => H+ + ADP + 6-O-phosphonato-beta-D-fructofuranose  (cytosol)
   Genes: CP118955_1_915

82. ATP:D-mannose 6-phosphotransferase, EC 2.7.1.1, 2.7.1.2
   ATP + ALPHA-D-MANNOSE => H+ + ADP + D-mannose-6-phosphate  (cytosol)
   Genes: CP118955_1_915

83. ATP:D-mannose 6-phosphotransferase, EC 2.7.1.1, 2.7.1.2
   ATP + beta-D-Mannose => H+ + ADP + D-mannose-6-phosphate  (cytosol)
   Genes: CP118955_1_915

84. ATP:alpha-D-glucose 6-phosphotransferase, EC 2.7.1.1, 2.7.1.2
   ATP + ALPHA-D-GLUCOSE => H+ + ADP + 6-O-phosphonato-alpha-D-glucopyranose  (cytosol)
   Genes: CP118955_1_915

85. ATP:D-glucosamine 6-phosphotransferase, EC 2.7.1.1, 2.7.1.2
   ATP + beta-D-Glucosamine => H+ + ADP + D-Glucosamine phosphate  (cytosol)
   Genes: CP118955_1_915

86. ATP:D-fructose 6-phosphotransferase, EC 2.7.1.1, 2.7.1.2
   ATP + FRUCTOSE => H+ + ADP + 6-O-phosphonato-beta-D-fructofuranose  (cytosol)
   Genes: CP118955_1_915